GCA_030296915.1 (dienerlab/2026_strain_course): peptidoglycan maturation (meso-diaminopimelate containing)
Organism: an organism or community that the file does not name
5 reactions and 6 genes.

1. murein D,D-carboxypeptidase (murein5p5p) (periplasm) (rxn08892_c0), EC 3.4.16.4
   H2O + two linked disacharide pentapeptide murein units (uncrosslinked, middle of chain) ⇌ D-Alanine + two linked disacharide pentapeptide and tetrapeptide murein units (uncrosslinked, middle of chain)  (cytosol)
   Genes: AP028031_1_1655 or AP028031_1_1712 or AP028031_1_1713 or AP028031_1_36 or AP028031_1_424 or AP028031_1_784

2. murein D,D-carboxypeptidase (murein5px4p) (periplasm) (rxn08890_c0), EC 3.4.16.4
   D-Alanine + two disacharide linked murein units, tetrapeptide corsslinked tetrapeptide (A2pm->D-ala) (middle of chain) → H2O + two disacharide linked murein units, pentapeptide crosslinked tetrapeptide (A2pm->D-ala) (middle of chain)  (cytosol)
   Genes: AP028031_1_1655 or AP028031_1_1712 or AP028031_1_1713 or AP028031_1_36 or AP028031_1_424 or AP028031_1_784

3. murein D,D-carboxypeptidase (murein5px4px4p) (periplasm) (rxn08891_c0), EC 3.4.16.4
   D-Alanine + three disacharide linked murein units (tetrapeptide crosslinked tetrapeptide (A2pm->D-ala) & tetrapeptide corsslinked tetrapeptide (A2pm->D-ala)) (middle of chain) → H2O + three disacharide linked murein units (pentapeptide crosslinked tetrapeptide (A2pm->D-ala) tetrapeptide corsslinked tetrapeptide (A2pm->D-ala)) (middle of chain)  (cytosol)
   Genes: AP028031_1_1655 or AP028031_1_1712 or AP028031_1_1713 or AP028031_1_36 or AP028031_1_424 or AP028031_1_784

4. murein D,D-carboxypeptidase (murein5p4p) (periplasm) (rxn08893_c0), EC 3.4.16.4
   H2O + two linked disacharide pentapeptide and tetrapeptide murein units (uncrosslinked, middle of chain) ⇌ D-Alanine + two linked disacharide tetrapeptide murein units (uncrosslinked, middle of chain)  (cytosol)
   Genes: AP028031_1_1655 or AP028031_1_1712 or AP028031_1_1713 or AP028031_1_36 or AP028031_1_424 or AP028031_1_784

5. murein D,D-carboxypeptidase (murein5p3p) (periplasm) (rxn08894_c0), EC 3.4.16.4
   H2O + two linked disacharide pentapeptide and tripeptide murein units (uncrosslinked, middle of chain) ⇌ D-Alanine + two linked disacharide tetrapeptide and tripeptide murein units (uncrosslinked, middle of chain)  (cytosol)
   Genes: AP028031_1_1655 or AP028031_1_1712 or AP028031_1_1713 or AP028031_1_36 or AP028031_1_424 or AP028031_1_784

Genes: AP028031_1_1655, AP028031_1_1712, AP028031_1_1713, AP028031_1_36, AP028031_1_424, AP028031_1_784